Glucosinolate biosynthesis in Christensenella hongkongensis
Subsystem of 270498.27 (emmamglass/ProbioticsAndWomensHealth), a genome-scale metabolic model of Christensenella hongkongensis. It holds 6 reactions and 1 gene.
The model file names no subsystems; reactions are grouped by the subsystem or pathway that their identifiers have in BiGG, VMH, KEGG or MetaCyc, so a group may be only a fragment of its pathway.
The model names genes by KEGG entries, such as cmiu:B1H56_08505. These are probably homologs, not this organism's own genes.

1. 2-(2'-methylthio)ethylmalate hydroxymutase, EC 5.4.4.-
   2-(2'-Methylthio)ethylmalate <=> 3-(2'-Methylthio)ethylmalate  (cytosol)
   Genes: cmiu:B1H56_08505

2. 2-(3'-methylthio)heptylmalate hydroxymutase, EC 5.4.4.-
   2-(7'-Methylthio)heptylmalate <=> 3-(7'-Methylthio)heptylmalate  (cytosol)
   Genes: cmiu:B1H56_08505

3. 2-(3'-methylthio)butylmalate hydroxymutase, EC 5.4.4.-
   2-(4'-Methylthio)butylmalate <=> 3-(4'-Methylthio)butylmalate  (cytosol)
   Genes: cmiu:B1H56_08505

4. 2-(3'-methylthio)pentylmalate hydroxymutase, EC 5.4.4.-
   2-(5'-Methylthio)pentylmalate <=> 3-(5'-Methylthio)pentylmalate  (cytosol)
   Genes: cmiu:B1H56_08505

5. 2-(3'-methylthio)hexylmalate hydroxymutase, EC 5.4.4.-
   2-(6'-Methylthio)hexylmalate <=> 3-(6'-Methylthio)hexylmalate  (cytosol)
   Genes: cmiu:B1H56_08505

6. 2-(3'-methylthio)propylmalate hydroxymutase, EC 5.4.4.-
   2-(3'-Methylthio)propylmalate <=> 3-(3'-Methylthio)propylmalate  (cytosol)
   Genes: cmiu:B1H56_08505